One subsystem of 1121360.3 (emmamglass/ProbioticsAndWomensHealth), a genome-scale metabolic model of Corynebacterium freiburgense DSM 45254: 10 reactions and 12 genes.
The model file names no subsystems; reactions are grouped by the subsystem or pathway that their identifiers have in BiGG, VMH, KEGG or MetaCyc, so a group may be only a fragment of its pathway.
The model names genes by KEGG entries, such as ccn:H924_00135. These are probably homologs, not this organism's own genes.

1. 5,6-dihydro-5-fluorouracil amidohydrolase, EC 3.5.2.2
   5-Fluorodihydrouracil + H2O <=> 2-Fluoro-3-ureidopropionic acid + H+  (cytosol)
   Genes: ccn:H924_00135

2. 5'-deoxy-5-fluorocytidine aminohydrolase, EC 3.5.4.5
   5'-Deoxy-5-fluorocytidine + H2O + H+ <=> Doxifluridine + NH3  (cytosol)
   Genes: cmin:NCTC10288_00553 or dau:Daud_2046

3. 6-Methylthiopurine 5'-Monophosphate Ribonucleotide:Diphosphate Phospho-D-Ribosyltransferase, EC 2.4.2.8
   6-Methylmercaptopurine + PRPP <=> 6-Methylthioinosine-5'-monophosphate + PPi + H+  (cytosol)
   Genes: cei:CEPID_10815

4. 6-Thioinosine 5'-Monophosphate:Diphosphate Phospho-D-Ribosyltransferase, EC 2.4.2.8
   Mercaptopurine + PRPP <=> 6-Thioinosine 5'-monophosphate + PPi + H+  (cytosol)
   Genes: cei:CEPID_10815

5. 6-thioinosine 5'-monophosphate:NAD+ oxidoreductase, EC 1.1.1.205
   6-Thioinosine 5'-monophosphate + H2O + NAD <=> 6-Thioxanthine 5'-monophosphate + NADH + H+  (cytosol)
   Genes: caqu:CAQU_02300 or cau:Caur_0616 or chn:A605_02985

6. 6-Thioxanthine 5'-Monophosphate:L-Glutamine Amido-Ligase (Amp-Forming), EC 6.3.5.2
   L-Glutamine + 6-Thioxanthine 5'-monophosphate + H2O + ATP <=> 6-Thioguanosine monophosphate + L-Glutamate + PPi + AMP + 3 H+  (cytosol)
   Genes: caz:CARG_04980 or cted:CTEST_06975 or caqu:CAQU_02325

7. 6-Thioguanosine Monophosphate:Diphosphate Phospho-D-Ribosyltransferase, EC 2.4.2.8
   Thioguanine + PRPP <=> PPi + H+ + 6-Thioguanosine monophosphate  (cytosol)
   Genes: cei:CEPID_10815

8. 5'-deoxy-5-fluorouridine:phosphate deoxy-alpha-D-ribosyltransferase, EC 2.4.2.4
   5-FU + 5-Deoxyribose-1-phosphate => Phosphate + Doxifluridine  (cytosol)
   Genes: cvt:B843_09690

9. 5-fluorodeoxyuridine:phosphate deoxy-alpha-D-ribosyltransferase, EC 2.4.2.4
   deoxyribose-1-phosphate + 5-FU => Floxuridine + Phosphate  (cytosol)
   Genes: cvt:B843_09690

10. ATP:5-fluorouridine 5'-phosphotransferase, EC 2.7.1.48
   5-Fluorouridine + ATP <=> 5-Fluorouridine monophosphate + ADP + H+  (cytosol)
   Genes: brr:C1N80_08300

Genes: caz:CARG_04980, cted:CTEST_06975, caqu:CAQU_02325, caqu:CAQU_02300, cau:Caur_0616, chn:A605_02985, ccn:H924_00135, cmin:NCTC10288_00553, dau:Daud_2046, cei:CEPID_10815, cvt:B843_09690, brr:C1N80_08300

Subsystem: Drug metabolism - other enzymes